Biotin metabolism in Leptospira borgpetersenii serovar Hardjo-bovis str. L550
Subsystem of 355276.3 (emmamglass/PATHGENN), a genome-scale metabolic model of Leptospira borgpetersenii serovar Hardjo-bovis str. L550. It holds 7 reactions and 6 genes.
The model file names no subsystems; reactions are grouped by the subsystem or pathway that their identifiers have in BiGG, VMH, KEGG or MetaCyc, so a group may be only a fragment of its pathway.
Gene identifiers with a prefix, such as lbj:LBJ_0490, appear to be sequence matches in KEGG and can belong to other species.

- BIOT + ATP → PPi + Biotinyl-5-AMP in the cytosol. Biotin:CoA ligase (AMP-forming) (EC 6.2.1.11, 6.3.4.10, 6.3.4.11), encoded by lbj:LBJ_0490.
- Apo-[carboxylase] + Biotinyl-5-AMP ⇌ AMP + Holo-[carboxylase] + 2 H+ in the cytosol. Biotinyl-5'-AMP:apo-[carboxylase] ligase (AMP-forming) (EC 6.3.4.10, 6.3.4.11, 6.3.4.15), encoded by lbj:LBJ_0490.
- Pimeloyl-CoA + L-Alanine + H+ ⇌ 8-Amino-7-oxononanoate + CoA + CO2 in the cytosol. 6-Carboxyhexanoyl-Coa:L-Alanine C-Carboxyhexanoyltransferase (Decarboxylating) (EC 2.3.1.47), encoded by lbl:LBL_1411.
- S-Adenosyl-L-methionine + 8-Amino-7-oxononanoate ⇌ 7-8-Diaminononanoate + S-Adenosyl-4-methylthio-2-oxobutanoate in the cytosol. 7,8-diaminonanoate transaminase (EC 2.6.1.62), encoded by lbj:LBJ_1871.
- ATP + CO2 + 7-8-Diaminononanoate → Dethiobiotin + ADP + Phosphate + 3 H+ in the cytosol. 7,8-Diaminononanoate:carbon-dioxide cyclo-ligase (EC 6.3.3.3), encoded by lbj:LBJ_1872.
- S-Adenosyl-L-methionine + Malonyl-CoA ⇌ Malonyl-CoA methyl ester + S-Adenosyl-homocysteine in the cytosol. S-Adenosyl-L-Methionine:Malonyl-Coa O-Methyltransferase (EC 2.1.1.197), encoded by prq:CYG50_10115.
- O-[S-(6-methoxycarbonylhexanoyl)pantetheine-4'-phosphoryl]-L-serine(1-) residue + H2O ⇌ 7-Hydroxy-7-oxoheptanoyl-[acyl-carrier protein] + Methanol in the cytosol. Pimelyl-[Acyl-Carrier Protein] Methyl Ester Hydrolase (EC 3.1.1.85), encoded by baj:BCTU_367.